One subsystem of The Consensus Genome-Scale Metabolic Model of Yeast (hongzhonglu/digital_cell_course), a genome-scale metabolic model of Saccharomyces cerevisiae S288C: 3 reactions and 2 genes.

- FADH2 + fumarate <-> FAD + H+ + succinate in the cytoplasm. soluble fumarate reductase (EC 1.3.1.6), encoded by FRD1. PMID 22672422. model.S(601,351) curated (PR #222)
- FMNH2 + fumarate <-> FMN + H+ + succinate in the cytoplasm. fumarate reductase (FMN) (EC 1.3.1.6), encoded by FRD1. PMID 22672422, 12393208. MetaNetX ID curated (PR #220) | alternative MetaNetX ID MNXR99636 (PR #220) | model.S(601,767) curated (PR #222)
- fumarate + H+ + NADH -> NAD + succinate in the mitochondrion. succinate:NAD+ oxidoreductase (EC 1.3.1.6), encoded by OSM1. added after new annotation (PR #142) | rxnDirection curated (PR #227)

Subsystem: Cellular response to anaerobic conditions